AGORA2 Porphyromonadaceae nov ERR2221378: Vitamin B6 metabolism
Organism: Porphyromonadaceae nov ERR2221378
8 reactions and 7 genes.
Reactions are grouped by the subsystem they have in other AGORA2 strains.

reaction | equation | compartment | EC | gene rule | PMID
Erythrose 4-phosphate dehydrogenase | D-Erythrose 4-phosphate + H2O + NAD+ ⇌ 4-Phospho-D-erythronate + 2 H+ + NADH | cytoplasm | 1.2.1.72 | ERR2221378.contigs.RAST.CDS.1474 | -
Pyridoxine biosynthesis glutamine amidotransferase | Glyceraldehyde 3-phosphate + L-glutamine + D-ribulose 5-phosphate(2-) → L-glutamate + 3 H2O + H+ + phosphate + Pyridoxal 5-phosphate | cytoplasm | 2.4.2.- | ERR2221378.contigs.RAST.CDS.416 or ERR2221378.contigs.RAST.CDS.415 | -
O-Phospho-4-hydroxy-L-threonine:2-oxoglutarate aminotransferase | L-glutamate + 2-Oxo-3-hydroxy-4-phosphobutanoate ⇌ 2-Oxoglutarate + O-Phospho-4-hydroxy-L-threonine | cytoplasm | 2.6.1.52 | ERR2221378.contigs.RAST.CDS.740 | -
4-Hydroxy-L-threonine synthase | H2O + O-Phospho-4-hydroxy-L-threonine → 4-Hydroxy-L-threonine + phosphate | cytoplasm | 4.2.3.1 | ERR2221378.contigs.RAST.CDS.1877 | -
NAD-dependent threonine 4-phosphate dehydrogenase | NAD+ + O-Phospho-4-hydroxy-L-threonine ⇌ 2-Amino-3-oxo-4-phosphonooxybutyrate + H+ + NADH | cytoplasm | 1.1.1.262 | ERR2221378.contigs.RAST.CDS.969 | -
Pyridoxamine Kinase | ATP + Pyridoxamine → ADP + H+ + Pyridoxamine 5-phosphate | cytoplasm | 2.7.1.35 | ERR2221378.contigs.RAST.CDS.111 | -
Pyridoxal Kinase | ATP + Pyridoxal → ADP + H+ + Pyridoxal 5-phosphate | cytoplasm | 2.7.1.35 | ERR2221378.contigs.RAST.CDS.111 | -
Pyridoxine Kinase | ATP + Pyridoxine → ADP + H+ + Pyridoxine 5-phosphate | cytoplasm | 2.7.1.35 | ERR2221378.contigs.RAST.CDS.111 | -